242230.3 (emmamglass/ProbioticsAndWomensHealth): Pentose and glucuronate interconversions
Organism: Eggerthella sinensis
5 reactions and 6 genes.
The model file names no subsystems; reactions are grouped by the subsystem or pathway that their identifiers have in BiGG, VMH, KEGG or MetaCyc, so a group may be only a fragment of its pathway.
Identifiers like ele:Elen_1838 are KEGG genes, often of other species, which seem to stand in for this genome's matching genes.

1. 2,5-dioxopentanoate:NADP+ 5-oxidoreductase (rxn00196_c), EC 1.2.1.26, 1.2.1.3
   2,5-Dioxopentanoate + H2O + NADP <=> NADPH + 2-Oxoglutarate + 2 H+  (cytosol)
   Genes: ele:Elen_1838 or ele:Elen_2479

2. L-Xylulose 1-Phosphate Glycolaldehyde-Lyase (Glycerone-Phosphate-Forming) (rxn01308_c), EC 4.1.2.19
   L-Xylulose 1-phosphate <=> Glycolaldehyde + Glycerone-phosphate  (cytosol)
   Genes: ele:Elen_1116

3. 2-Dehydro-3-Deoxy-D-Pentonate Glycolaldehyde-Lyase (Pyruvate-Forming) (rxn01306_c), EC 4.1.2.28
   2-Dehydro-3-deoxy-D-xylonate <=> Pyruvate + Glycolaldehyde  (cytosol)
   Genes: evi:Echvi_1276

4. D-Altronate:NAD+ 3-oxidoreductase (rxn01857_c), EC 1.1.1.58
   D-Altronate + NAD <=> D-Tagaturonate + NADH + H+  (cytosol)
   Genes: sbu:SpiBuddy_3010

5. GALU (rxn38117_c), EC 2.7.7.9
   UTP + Glucose-1-phosphate <=> PPi + UDP-glucose  (cytosol)
   Genes: ele:Elen_2578

Genes: ele:Elen_1838, ele:Elen_2479, ele:Elen_1116, sbu:SpiBuddy_3010, ele:Elen_2578, evi:Echvi_1276